Lipopolysaccharide biosynthesis - Escherichia coli O157:H7 EC4115 (EHEC)
KEGG pathway ecf00540
Organism: Escherichia coli O157:H7 EC4115 (EHEC) (Prokaryotes > Bacteria > Enterobacteria > Escherichia)
Genes are placed on KEGG's reference pathway by orthology. The organism may not use every step.
Class: Metabolism > Glycan biosynthesis and metabolism

[KDO2-lipid A biosynthesis, Raetz pathway, LpxL-LpxM type (module M00060, complete in this genome)]
1) UDP-N-acetyl-alpha-D-glucosamine => UDP-3-O-(3-hydroxytetradecanoyl)-N-acetylglucosamine. (3R)-3-Hydroxytetradecanoyl-[acyl-carrier protein] + UDP-N-acetyl-alpha-D-glucosamine <=> Acyl-carrier protein + UDP-3-O-(3-hydroxytetradecanoyl)-N-acetylglucosamine (R04567, EC 2.3.1.129). Catalysed by UDP-N-acetylglucosamine acyltransferase: lpxA (ECH74115_0191).
2) UDP-3-O-(3-hydroxytetradecanoyl)-N-acetylglucosamine => UDP-3-O-(3-hydroxytetradecanoyl)-D-glucosamine. UDP-3-O-(3-hydroxytetradecanoyl)-N-acetylglucosamine + H2O <=> UDP-3-O-(3-hydroxytetradecanoyl)-D-glucosamine + Acetate (R04587, EC 3.5.1.108). Catalysed by UDP-3-O-[3-hydroxymyristoyl] N-acetylglucosamine deacetylase: lpxC (ECH74115_0104).
3) UDP-3-O-(3-hydroxytetradecanoyl)-D-glucosamine => UDP-2,3-bis(3-hydroxytetradecanoyl)glucosamine. UDP-3-O-(3-hydroxytetradecanoyl)-D-glucosamine + (3R)-3-Hydroxytetradecanoyl-[acyl-carrier protein] <=> UDP-2,3-bis(3-hydroxytetradecanoyl)glucosamine + Acyl-carrier protein (R04550, EC 2.3.1.191). Catalysed by UDP-3-O-[3-hydroxymyristoyl] glucosamine N-acyltransferase: lpxD (ECH74115_0189).
4) UDP-2,3-bis(3-hydroxytetradecanoyl)glucosamine => Lipid X. UDP-2,3-bis(3-hydroxytetradecanoyl)glucosamine + H2O <=> UMP + Lipid X (R04549, EC 3.6.1.54). Catalysed by UDP-2,3-diacylglucosamine hydrolase: lpxH (ECH74115_0625).
5) UDP-2,3-bis(3-hydroxytetradecanoyl)glucosamine + Lipid X => Lipid A disaccharide. UDP-2,3-bis(3-hydroxytetradecanoyl)glucosamine + Lipid X <=> UDP + Lipid A disaccharide (R04606, EC 2.4.1.182). Catalysed by lipid-A-disaccharide synthase: lpxB (ECH74115_0192).
6) Lipid A disaccharide => 2,3,2'3'-Tetrakis(3-hydroxytetradecanoyl)-D-glucosaminyl-1,6-beta-D-glucosamine 1,4'-bisphosphate. ATP + Lipid A disaccharide <=> ADP + 2,3,2'3'-Tetrakis(3-hydroxytetradecanoyl)-D-glucosaminyl-1,6-beta-D-glucosamine 1,4'-bisphosphate (R04657, EC 2.7.1.130). Catalysed by tetraacyldisaccharide 4'-kinase: lpxK (ECH74115_1076).
7) 2,3,2'3'-Tetrakis(3-hydroxytetradecanoyl)-D-glucosaminyl-1,6-beta-D-glucosamine 1,4'-bisphosphate => 3-Deoxy-D-manno-octulosonyl-lipid IV(A). 2,3,2'3'-Tetrakis(3-hydroxytetradecanoyl)-D-glucosaminyl-1,6-beta-D-glucosamine 1,4'-bisphosphate + CMP-3-deoxy-D-manno-octulosonate <=> 3-Deoxy-D-manno-octulosonyl-lipid IV(A) + CMP (R04658, EC 2.4.99.12). Catalysed by 3-deoxy-D-manno-octulosonic-acid transferase: waaA (ECH74115_5003).
8) 3-Deoxy-D-manno-octulosonyl-lipid IV(A) => KDO2-lipid IVA. 3-Deoxy-D-manno-octulosonyl-lipid IV(A) + CMP-3-deoxy-D-manno-octulosonate <=> KDO2-lipid IVA + CMP (R05074, EC 2.4.99.13). Catalysed by 3-deoxy-D-manno-octulosonic-acid transferase: waaA.
9) KDO2-lipid IVA => Lauroyl-KDO2-lipid IV(A). Dodecanoyl-[acyl-carrier protein] + KDO2-lipid IVA <=> Lauroyl-KDO2-lipid IV(A) + Acyl-carrier protein (R05146, EC 2.3.1.241). Catalysed by Kdo2-lipid IVA lauroyltransferase/acyltransferase: lpxL (ECH74115_1433).
10) Lauroyl-KDO2-lipid IV(A) => KDO2-lipid A. Tetradecanoyl-[acp] + Lauroyl-KDO2-lipid IV(A) <=> KDO2-lipid A + Acyl-carrier protein (R05075, EC 2.3.1.243). Catalysed by lauroyl-Kdo2-lipid IVA myristoyltransferase: msbB (ECH74115_2591), msbB (ECH74115_B0114).

[Further reactions]
* 1-Dephospho-KDO2-lipid A => 1-PEtN-KDO2-lipid A. Phosphatidylethanolamine + 1-Dephospho-KDO2-lipid A <=> Diacylglycerol + 1-PEtN-KDO2-lipid A (R12202, EC 2.7.8.43). Catalysed by lipid A ethanolaminephosphotransferase: ECH74115_1318, ECH74115_5627.
* 4'-Dephosphorylated 1-PEtN-KDO-lipid A => H. pylori KDO-lipid A. 4'-Dephosphorylated 1-PEtN-KDO-lipid A + H2O <=> H. pylori KDO-lipid A + (R)-3-(Tetradecanoyloxy)hexadecanoic acid (R12204, EC 3.1.1.-). Catalysed by lipid A 3-O-deacylase: ECH74115_0887.
* Undecaprenyl phosphate alpha-L-Ara4N + 2,3,2'3'-Tetrakis(3-hydroxytetradecanoyl)-D-glucosaminyl-1,6-beta-D-glucosamine 1,4'-bisphosphate => Lipid IIA. Undecaprenyl phosphate alpha-L-Ara4N + 2,3,2'3'-Tetrakis(3-hydroxytetradecanoyl)-D-glucosaminyl-1,6-beta-D-glucosamine 1,4'-bisphosphate <=> Lipid IIA + di-trans,poly-cis-Undecaprenyl phosphate (R09773, EC 2.4.2.43). Catalysed by 4-amino-4-deoxy-L-arabinose transferase: arnT (ECH74115_3398).
* Lipid IIA => Lipid IIB. Palmitoylphosphatidylcholine + Lipid IIA <=> 2-Acyl-sn-glycero-3-phosphocholine + Lipid IIB (R12206, EC 2.3.1.251). Catalysed by lipid IVA palmitoyltransferase: pagP (ECH74115_0711).
* 2,3,2'3'-Tetrakis(3-hydroxytetradecanoyl)-D-glucosaminyl-1,6-beta-D-glucosamine 1,4'-bisphosphate => Lipid IVB. Palmitoylphosphatidylcholine + 2,3,2'3'-Tetrakis(3-hydroxytetradecanoyl)-D-glucosaminyl-1,6-beta-D-glucosamine 1,4'-bisphosphate <=> 2-Acyl-sn-glycero-3-phosphocholine + Lipid IVB (R12187, EC 2.3.1.251). Catalysed by lipid IVA palmitoyltransferase: pagP.
* Undecaprenyl phosphate alpha-L-Ara4N + Lipid IVB => Lipid IIB. Undecaprenyl phosphate alpha-L-Ara4N + Lipid IVB <=> Lipid IIB + di-trans,poly-cis-Undecaprenyl phosphate (R12207, EC 2.4.2.43). Catalysed by 4-amino-4-deoxy-L-arabinose transferase: arnT.
* Deacyl-lipid IVA => Deacyl-lipid IVB. Palmitoylphosphatidylcholine + Deacyl-lipid IVA <=> 2-Acyl-sn-glycero-3-phosphocholine + Deacyl-lipid IVB (R12200, EC 2.3.1.251). Catalysed by lipid IVA palmitoyltransferase: pagP.
* KDO2-lipid IVA => (9Z)-Hexadec-9-enoyl-KDO2-lipid IV(A). Hexadecenoyl-[acyl-carrier protein] + KDO2-lipid IVA <=> (9Z)-Hexadec-9-enoyl-KDO2-lipid IV(A) + Acyl-carrier protein (R10906, EC 2.3.1.242). Catalysed by KDO2-lipid IV(A) palmitoleoyltransferase: ECH74115_3609.
* (9Z)-Hexadec-9-enoyl-KDO2-lipid IV(A) => Palmitoleoyl-myristoyl-KDO2-lipid A. Tetradecanoyl-[acp] + (9Z)-Hexadec-9-enoyl-KDO2-lipid IV(A) <=> Palmitoleoyl-myristoyl-KDO2-lipid A + Acyl-carrier protein (R12197, EC 2.3.1.243). Catalysed by lauroyl-Kdo2-lipid IVA myristoyltransferase: msbB.
* Undecaprenyl phosphate alpha-L-Ara4N + KDO2-lipid A => alpha-Kdo-(2->4)-alpha-Kdo-(2->6)-[4-P-L-Ara4N]-lipid A. KDO2-lipid A + Undecaprenyl phosphate alpha-L-Ara4N <=> alpha-Kdo-(2->4)-alpha-Kdo-(2->6)-[4-P-L-Ara4N]-lipid A + di-trans,poly-cis-Undecaprenyl phosphate (R09781, EC 2.4.2.43). Catalysed by 4-amino-4-deoxy-L-arabinose transferase: arnT.
* KDO2-lipid A => KDO2-lipid A 1-diphosphate. di-trans,poly-cis-Undecaprenyl diphosphate + KDO2-lipid A <=> di-trans,poly-cis-Undecaprenyl phosphate + KDO2-lipid A 1-diphosphate (R11186, EC 2.7.4.29). Catalysed by Kdo2-lipid A phosphotransferase: ECH74115_3312.
* KDO2-lipid A => PEtN-KDO2-lipid A. Phosphatidylethanolamine + KDO2-lipid A <=> 1,2-Diacyl-sn-glycerol + PEtN-KDO2-lipid A (R11204, EC 2.7.8.42). Catalysed by KDO II ethanolaminephosphotransferase: ECH74115_4916.
* KDO2-lipid A => KDO2-lipid A 1-(2-aminoethyl diphosphate). Phosphatidylethanolamine + KDO2-lipid A <=> Diacylglycerol + KDO2-lipid A 1-(2-aminoethyl diphosphate) (R11555, EC 2.7.8.43). Catalysed by lipid A ethanolaminephosphotransferase: ECH74115_1318, ECH74115_5627.
* KDO2-lipid A 1-(2-aminoethyl diphosphate) => KDO2-lipid A 1,4'-bis(2-aminoethyl diphosphate). Phosphatidylethanolamine + KDO2-lipid A 1-(2-aminoethyl diphosphate) <=> Diacylglycerol + KDO2-lipid A 1,4'-bis(2-aminoethyl diphosphate) (R11557, EC 2.7.8.43). Catalysed by lipid A ethanolaminephosphotransferase: ECH74115_1318, ECH74115_5627.
* KDO2-lipid A => 3'-O-Deacylated KDO2-lipid A. KDO2-lipid A + H2O <=> 3'-O-Deacylated KDO2-lipid A + (R)-3-(Tetradecanoyloxy)tetradecanoic acid (R12196, EC 3.1.1.-). Catalysed by lipid A 3-O-deacylase: ECH74115_0887.
* KDO2-lipid A => C16-KDO2-lipid A. Palmitoylphosphatidylcholine + KDO2-lipid A <=> 2-Acyl-sn-glycero-3-phosphocholine + C16-KDO2-lipid A (R12211, EC 2.3.1.251). Catalysed by lipid IVA palmitoyltransferase: pagP.
* D-Arabinose 5-phosphate => 3-Deoxy-D-manno-octulosonate 8-phosphate. 3-Deoxy-D-manno-octulosonate 8-phosphate + Orthophosphate <=> Phosphoenolpyruvate + D-Arabinose 5-phosphate + H2O (R03254, EC 2.5.1.55). Catalysed by 2-dehydro-3-deoxyphosphooctonate aldolase (KDO 8-P synthase): kdsA (ECH74115_1696).
* 3-Deoxy-D-manno-octulosonate 8-phosphate => 3-Deoxy-D-manno-octulosonate. 3-Deoxy-D-manno-octulosonate 8-phosphate + H2O <=> 3-Deoxy-D-manno-octulosonate + Orthophosphate (R03350, EC 3.1.3.45). Catalysed by 3-deoxy-D-manno-octulosonate 8-phosphate phosphatase (KDO 8-P phosphatase): kdsC (ECH74115_4520).
* 3-Deoxy-D-manno-octulosonate => CMP-3-deoxy-D-manno-octulosonate. CTP + 3-Deoxy-D-manno-octulosonate <=> Diphosphate + CMP-3-deoxy-D-manno-octulosonate (R03351, EC 2.7.7.38). Catalysed by 3-deoxy-manno-octulosonate cytidylyltransferase (CMP-KDO synthetase): kdsB (ECH74115_1079).
* Sedoheptulose 7-phosphate <=> D-glycero-beta-D-manno-Heptose 7-phosphate (R05645, EC 5.3.1.28). Catalysed by D-sedoheptulose 7-phosphate isomerase: gmhA (ECH74115_0266).
* D-glycero-beta-D-manno-Heptose 7-phosphate => D-glycero-beta-D-manno-Heptose 1,7-bisphosphate. ATP + D-glycero-beta-D-manno-Heptose 7-phosphate <=> ADP + D-glycero-beta-D-manno-Heptose 1,7-bisphosphate (R05646, EC 2.7.1.167). Catalysed by D-beta-D-heptose 7-phosphate kinase / D-beta-D-heptose 1-phosphate adenosyltransferase: hldE (ECH74115_4363).
* D-glycero-beta-D-manno-Heptose 1,7-bisphosphate => D-glycero-beta-D-manno-Heptose 1-phosphate. D-glycero-beta-D-manno-Heptose 1,7-bisphosphate + H2O <=> D-glycero-beta-D-manno-Heptose 1-phosphate + Orthophosphate (R05647, EC 3.1.3.82). Catalysed by D-glycero-D-manno-heptose 1,7-bisphosphate phosphatase: ECH74115_0211.
* D-glycero-beta-D-manno-Heptose 1-phosphate => ADP-D-glycero-beta-D-manno-heptose. ATP + D-glycero-beta-D-manno-Heptose 1-phosphate <=> Diphosphate + ADP-D-glycero-beta-D-manno-heptose (R05644, EC 2.7.7.70). Catalysed by D-beta-D-heptose 7-phosphate kinase / D-beta-D-heptose 1-phosphate adenosyltransferase: hldE.
* ADP-D-glycero-beta-D-manno-heptose <=> ADP-L-glycero-beta-D-manno-heptose (R05176, EC 5.1.3.20). Catalysed by ADP-L-glycero-D-manno-heptose 6-epimerase: rfaD (ECH74115_4992).
* Sedoheptulose 7-phosphate <=> D-glycero-alpha-D-manno-Heptose 7-phosphate (R09769, EC 5.3.1.28). Catalysed by D-sedoheptulose 7-phosphate isomerase: gmhA.
* D-glycero-alpha-D-manno-Heptose 1,7-bisphosphate => D-glycero-alpha-D-manno-Heptose 1-phosphate. D-glycero-alpha-D-manno-Heptose 1,7-bisphosphate + H2O <=> D-glycero-alpha-D-manno-Heptose 1-phosphate + Orthophosphate (R09771, EC 3.1.3.83). Catalysed by D-glycero-D-manno-heptose 1,7-bisphosphate phosphatase: ECH74115_0211.
* Octadecanoyl-[acyl-carrier protein] + H. pylori KDO2-lipid IVA <=> Stearoyl-KDO2-lipid IVA + Acyl-carrier protein (R12193, EC 2.3.1.-). Catalysed by Kdo2-lipid IVA lauroyltransferase/acyltransferase: lpxL.
* D-Arabinose 5-phosphate <=> D-Ribulose 5-phosphate (R01530, EC 5.3.1.13). Catalysed by arabinose-5-phosphate isomerase: kdsD (ECH74115_4519).
* 3-Deoxy-D-manno-octulosonyl-lipid IV(A) + CMP-3-deoxy-D-manno-octulosonate <=> Di[3-deoxy-D-manno-octulosonyl]-lipid IV(A) + CMP (R06285, EC 2.4.99.13). Catalysed by 3-deoxy-D-manno-octulosonic-acid transferase: waaA.

[Other genes on the map]
* rfaC (ECH74115_4994): lipopolysaccharide heptosyltransferase I [K02841; EC 2.4.99.23]
* rfaF (ECH74115_4993): lipopolysaccharide heptosyltransferase II [K02843; EC 2.4.99.24]
* rfaP (ECH74115_5000): lipopolysaccharide core biosynthesis protein RfaP [K02848; EC 2.7.1.235]
* ECH74115_5415: sulfatase family protein [K19353; EC 2.7.8.-]
* rfaQ (ECH74115_5002): lipopolysaccharide core biosynthesis glycosyltransferase RfaQ [K02849; EC 2.4.99.25]
* ECH74115_B0112: UDP-sugar hydrolase [K23160]
* ECH74115_4998: lipopolysaccharide core biosynthesis protein RfaY [K02850; EC 2.7.1.-]
* rfaG (ECH74115_5001): lipopolysaccharide core biosynthesis protein RfaG [K02844; EC 2.4.1.-]
* ECH74115_4999: lipopolysaccharide 1,3-galactosyltransferase [K03275; EC 2.4.1.-]
* ECH74115_4997: lipopolysaccharide 1,2-glucosyltransferase [K03279; EC 2.4.1.58]
* ECH74115_4996: lipopolysaccharide 1,2-N-acetylglucosaminetransferase [K00713; EC 2.4.1.-]
* ECH74115_4995: lipid A-core:surface polymer ligase [K02847; EC 2.4.99.26]

[Modules complete in this genome]
* KDO2-lipid A biosynthesis, Raetz pathway, LpxL-LpxM type (M00060)
